Metabolic pathways - Billgrantia antri (part 9 of 10)
KEGG pathway hsv01100
Organism: Billgrantia antri (Prokaryotes > Bacteria > other Gammaproteobacteria > Billgrantia)
The steps and any description are KEGG's general ones. This genome's genes are matched to them by orthology.

Further reactions:
- 4-Methyl-2-oxopentanoate <=> L-Leucine. L-Leucine + H2O + NAD+ <=> 4-Methyl-2-oxopentanoate + Ammonia + NADH + H+ (R01088, EC 1.4.1.9). Catalysed by leucine dehydrogenase: HNO53_10010.
- Links Enzyme N6-(lipoyl)lysine + 4-Methyl-2-oxopentanoate and [Dihydrolipoyllysine-residue (2-methylpropanoyl)transferase] S-(3-methylbutanoyl)dihydrolipoyllysine. 4-Methyl-2-oxopentanoate + Enzyme N6-(lipoyl)lysine <=> [Dihydrolipoyllysine-residue (2-methylpropanoyl)transferase] S-(3-methylbutanoyl)dihydrolipoyllysine + CO2 (R01702, EC 1.2.4.4). Catalysed by 2-oxoisovalerate dehydrogenase E1 component subunit alpha: HNO53_10675; 2-oxoisovalerate dehydrogenase E1 component subunit beta: HNO53_10670; 2-oxoisovalerate dehydrogenase E1 component: HNO53_14735.
- GDP-D-mannuronate <=> (beta-D-Mannuronate)n. GDP-D-mannuronate + (beta-D-Mannuronate)n <=> (beta-D-Mannuronate)n + GDP (R08692, EC 2.4.1.33). Catalysed by mannuronan synthase: HNO53_07210, HNO53_15195; mannuronan synthase: HNO53_15200.
- (Alginate)n <=> Oligouronide with 4-deoxy-alpha-L-erythro-hex-4-enopyranuronosyl group (R03706, EC 4.2.2.3). Catalysed by poly(beta-D-mannuronate) lyase: HNO53_15210, HNO53_15225.
- L-Alanine <=> Pyruvate. L-Alanine + NAD+ + H2O <=> Pyruvate + Ammonia + NADH + H+ (R00396, EC 1.4.1.1). Catalysed by alanine dehydrogenase: ald (HNO53_02315).
- L-Alanine <=> D-Alanine (R00401, EC 5.1.1.1). Catalysed by alanine racemase: alr (HNO53_15960).
- (1R,6S)-1,6-Dihydroxycyclohexa-2,4-diene-1-carboxylate <=> Benzoate. Benzoate + NADPH + H+ + Oxygen <=> (1R,6S)-1,6-Dihydroxycyclohexa-2,4-diene-1-carboxylate + NADP+ (R05622, EC 1.14.12.10). Catalysed by benzoate/toluate 1,2-dioxygenase subunit alpha: HNO53_19090; benzoate/toluate 1,2-dioxygenase subunit beta: benB; benzoate/toluate 1,2-dioxygenase reductase component: HNO53_19080.
- Formate <=> CO2. Formate + NAD+ <=> H+ + CO2 + NADH (R00519, EC 1.17.1.9). Catalysed by formate dehydrogenase major subunit: fdnG (HNO53_20530), fdhF (HNO53_20860); formate dehydrogenase iron-sulfur subunit: fdxH (HNO53_20535), HNO53_20865; formate dehydrogenase subunit delta: HNO53_20850; formate dehydrogenase subunit gamma: HNO53_20540, HNO53_20870.
- 4-Guanidinobutanamide <=> 4-Guanidinobutanoate. 4-Guanidinobutanamide + H2O <=> 4-Guanidinobutanoate + Ammonia (R03180, EC 3.5.1.4). Catalysed by amidase: HNO53_15510.
- 4-Guanidinobutanoate <=> 4-Aminobutanoate. 4-Guanidinobutanoate + H2O <=> 4-Aminobutanoate + Urea (R01990, EC 3.5.3.7). Catalysed by guanidinobutyrase: speB (HNO53_05720), speB (HNO53_10865).
- L-Arginine <=> D-Arginine (R00567, EC 5.1.1.10). Catalysed by amino-acid racemase: HNO53_03605.
- 4-Guanidinobutanal <=> 4-Guanidinobutanoate. 4-Guanidinobutanal + NAD+ + H2O <=> 4-Guanidinobutanoate + NADH + H+ (R03177, EC 1.2.1.54). Catalysed by 4-guanidinobutyraldehyde dehydrogenase / NAD-dependent aldehyde dehydrogenase: HNO53_13995, HNO53_14025.
- Indole <=> L-Tryptophan. L-Serine + Indole <=> L-Tryptophan + H2O (R00674, EC 4.2.1.20). Catalysed by tryptophan synthase alpha chain: HNO53_03915, HNO53_13225; tryptophan synthase beta chain: trpB.
- Pyridoxal phosphate <=> Pyridoxamine phosphate. Pyridoxamine phosphate + H2O + Oxygen <=> Pyridoxal phosphate + Ammonia + Hydrogen peroxide (R00277, EC 1.4.3.5). Catalysed by pyridoxamine 5'-phosphate oxidase: pdxH.
- D-Gluconic acid <=> D-Glucono-1,5-lactone. D-Glucono-1,5-lactone + H2O <=> D-Gluconic acid (R01519, EC 3.1.1.17). Catalysed by gluconolactonase: HNO53_01490.
- D-Glucono-1,5-lactone <=> D-Glucose. D-Glucose + Ubiquinone <=> D-Glucono-1,5-lactone + Ubiquinol (R06620, EC 1.1.5.2). Catalysed by quinoprotein glucose dehydrogenase: HNO53_20175.
- D-Gluconic acid <=> 6-Phospho-D-gluconate. ATP + D-Gluconic acid <=> ADP + 6-Phospho-D-gluconate (R01737, EC 2.7.1.12). Catalysed by gluconokinase: HNO53_08870.
- 2-Dehydro-3-deoxy-D-gluconate <=> (4S)-4,6-Dihydroxy-2,5-dioxohexanoate. 2-Dehydro-3-deoxy-D-gluconate + NAD+ <=> (4S)-4,6-Dihydroxy-2,5-dioxohexanoate + NADH + H+ (R01542, EC 1.1.1.127). Catalysed by 2-dehydro-3-deoxy-D-gluconate 5-dehydrogenase: kduD (HNO53_09600).
- O-Phospho-L-serine <=> L-Cysteine. O-Phospho-L-serine + Hydrogen sulfide <=> L-Cysteine + Orthophosphate (R07274, EC 2.5.1.47). Catalysed by cysteine synthase: cysK.
- Thiamine <=> 5-(2-Hydroxyethyl)-4-methylthiazole + 4-Amino-5-hydroxymethyl-2-methylpyrimidine. Thiamine + H2O <=> 4-Amino-5-hydroxymethyl-2-methylpyrimidine + 5-(2-Hydroxyethyl)-4-methylthiazole + H+ (R02133, EC 3.5.99.2). Catalysed by thiaminase (transcriptional activator TenA): tenA (HNO53_06705).
- 4-Amino-5-aminomethyl-2-methylpyrimidine <=> 4-Amino-5-hydroxymethyl-2-methylpyrimidine. 4-Amino-5-aminomethyl-2-methylpyrimidine + H2O <=> 4-Amino-5-hydroxymethyl-2-methylpyrimidine + Ammonia (R09993, EC 3.5.99.2). Catalysed by thiaminase (transcriptional activator TenA): tenA.
- Thymine <=> Thymidine. Thymidine + Orthophosphate <=> Thymine + 2-Deoxy-D-ribose 1-phosphate (R01570, EC 2.4.2.4). Catalysed by thymidine phosphorylase: deoA (HNO53_00845), HNO53_14650.
- dTTP <=> dTMP. dTTP + H2O <=> dTMP + Diphosphate (R11323, EC 3.6.1.9, 3.6.1.-). Catalysed by nucleoside triphosphate diphosphatase: mazG; nucleoside triphosphate pyrophosphatase: maf.
- dTMP <=> Thymine. dTMP + H2O <=> Thymine + 2-Deoxy-D-ribose 1-phosphate (R12956, EC 3.2.2.10). Catalysed by pyrimidine/purine-5'-nucleotide nucleosidase: HNO53_09725.
- Thymidine <=> dTMP. dTMP + H2O <=> Thymidine + Orthophosphate (R01569, EC 3.1.3.5). Catalysed by 5'-nucleotidase: HNO53_17280; 5'/3'-nucleotidase: surE.
- 7,8-Diaminononanoate <=> 8-Amino-7-(carboxyamino)nonanoate. 7,8-Diaminononanoate + CO2 <=> 8-Amino-7-(carboxyamino)nonanoate (R12933, EC 6.3.3.3). Catalysed by dethiobiotin synthetase: bioD.
- Pimeloyl-CoA <=> 6-Carboxyhex-2-enoyl-CoA. Pimeloyl-CoA + NAD+ <=> 6-Carboxyhex-2-enoyl-CoA + NADH + H+ (R05311, EC 1.3.1.62). Catalysed by pimeloyl-CoA dehydrogenase large subunit: HNO53_10540; pimeloyl-CoA dehydrogenase small subunit: HNO53_10545.
- 3-Hydroxypimeloyl-CoA <=> 3-Oxopimeloyl-CoA. 3-Hydroxypimeloyl-CoA + NAD+ <=> 3-Oxopimeloyl-CoA + NADH + H+ (R05305, EC 1.1.1.35). Catalysed by 3-hydroxyacyl-CoA dehydrogenase / enoyl-CoA hydratase / 3-hydroxybutyryl-CoA epimerase / enoyl-CoA isomerase: fadB; 3-hydroxyacyl-CoA dehydrogenase: HNO53_10535.
- 3-Oxopimeloyl-CoA <=> Glutaryl-CoA. 3-Oxopimeloyl-CoA + CoA <=> Glutaryl-CoA + Acetyl-CoA (R05586, EC 2.3.1.16). Catalysed by acetyl-CoA acyltransferase: HNO53_07915, fadA.
- Biotin <=> Biotinyl-5'-AMP. ATP + Biotin <=> Diphosphate + Biotinyl-5'-AMP (R01074, EC 6.3.4.15). Catalysed by BirA family transcriptional regulator, biotin operon repressor / biotin---[acetyl-CoA-carboxylase] ligase: HNO53_18750.
- Biotinyl-5'-AMP <=> Holo-[carboxylase]. Biotinyl-5'-AMP + Apo-[carboxylase] <=> AMP + Holo-[carboxylase] (R05145, EC 6.3.4.15). Catalysed by BirA family transcriptional regulator, biotin operon repressor / biotin---[acetyl-CoA-carboxylase] ligase: HNO53_18750.
- Naphthalene-1,2-diol <=> 1-Hydroxy-2-naphthoate. 1-Hydroxy-2-naphthoate + NADH + H+ + Oxygen <=> Naphthalene-1,2-diol + CO2 + NAD+ + H2O (R05632, EC 1.14.13.1). Catalysed by salicylate hydroxylase: salA (HNO53_19235).
- Salicylate <=> Catechol. Salicylate + Oxygen + NADH + H+ <=> Catechol + CO2 + NAD+ + H2O (R00818, EC 1.14.13.1). Catalysed by salicylate hydroxylase: salA.
- (S)-Allantoin <=> (R)(-)-Allantoin (R03925, EC 5.1.99.3). Catalysed by allantoin racemase: HNO53_16770.
- Allantoate <=> (S)-Ureidoglycine. Allantoate + H2O <=> (S)-Ureidoglycine + Ammonia + CO2 (R02423, EC 3.5.3.9). Catalysed by allantoate deiminase: HNO53_17515.
- (S)-Ureidoglycine <=> (S)-Ureidoglycolate. (S)-Ureidoglycine + H2O <=> (S)-Ureidoglycolate + Ammonia (R05554, EC 3.5.3.26). Catalysed by (S)-ureidoglycine aminohydrolase: HNO53_16760.
- (S)-Ureidoglycolate <=> Urea. (S)-Ureidoglycolate <=> Glyoxylate + Urea (R00776, EC 4.3.2.3). Catalysed by ureidoglycolate lyase: HNO53_16755.
- Urea <=> HCO3-. Urea + 2 H2O <=> HCO3- + 2 Ammonia (R13420, EC 3.5.1.5). Catalysed by urease subunit alpha: ureC (HNO53_11615); urease subunit beta: HNO53_11620; urease subunit gamma: HNO53_11625.
- HCO3- <=> CO2. HCO3- + H+ <=> CO2 + H2O (R10092, EC 4.2.1.1). Catalysed by carbonic anhydrase: can (HNO53_10180).
- Maltose <=> D-Glucose. Maltose + H2O <=> 2 D-Glucose (R00028, EC 3.2.1.20). Catalysed by alpha-glucosidase: HNO53_16400, HNO53_17715.
- Maltose <=> D-Glucose. Amylose + n D-Glucose <=> n Maltose (R05196, EC 2.4.1.25). Catalysed by 4-alpha-glucanotransferase: malQ.
- Tetrahydrobiopterin <=> 4a-Hydroxytetrahydrobiopterin. L-Phenylalanine + Tetrahydrobiopterin + Oxygen <=> L-Tyrosine + 4a-Hydroxytetrahydrobiopterin (R07211, EC 1.14.16.1). Catalysed by phenylalanine-4-hydroxylase: HNO53_11760.
- 4a-Hydroxytetrahydrobiopterin <=> Dihydrobiopterin. 4a-Hydroxytetrahydrobiopterin <=> Dihydrobiopterin + H2O (R04734, EC 4.2.1.96). Catalysed by 4a-hydroxytetrahydrobiopterin dehydratase: HNO53_11765.
- Tetrahydrobiopterin <=> 7,8-Dihydrobiopterin. Tetrahydrobiopterin + NADP+ <=> 7,8-Dihydrobiopterin + NADPH + H+ (R11765, EC 1.5.1.3). Catalysed by dihydrofolate reductase: HNO53_15545.
- O-Acetyl-L-serine <=> S-Sulfo-L-cysteine. O-Acetyl-L-serine + Thiosulfate <=> S-Sulfo-L-cysteine + Acetate (R03132, EC 2.5.1.144). Catalysed by S-sulfo-L-cysteine synthase (O-acetyl-L-serine-dependent): cysM (HNO53_08575).
- Ectoine <=> 5-Hydroxyectoine. Ectoine + 2-Oxoglutarate + Oxygen <=> 5-Hydroxyectoine + Succinate + CO2 (R08050, EC 1.14.11.55). Catalysed by ectoine hydroxylase: thpD (HNO53_14665), thpD (HNO53_19665).
- Reduced FMN <=> Dimethylbenzimidazole. Reduced FMN + Oxygen <=> Dimethylbenzimidazole + D-Erythrose 4-phosphate + H2O (R09083, EC 1.13.11.79). Catalysed by 5,6-dimethylbenzimidazole synthase: bluB (HNO53_14265).
- Reduced FMN <=> Prenylated FMNH2. Dimethylallyl phosphate + Reduced FMN <=> Prenylated FMNH2 + Orthophosphate (R11225, EC 2.5.1.129). Catalysed by flavin prenyltransferase: HNO53_13525.
- Formaldehyde <=> Formate. Formaldehyde + NAD+ + H2O <=> Formate + NADH + H+ (R00604, EC 1.2.1.46). Catalysed by glutathione-independent formaldehyde dehydrogenase: fdhA (HNO53_20895).
- Formaldehyde <=> S-(Hydroxymethyl)glutathione. Glutathione + Formaldehyde <=> S-(Hydroxymethyl)glutathione (R06982, EC 4.4.1.22). Catalysed by S-(hydroxymethyl)glutathione synthase: gfa (HNO53_19035).
- S-(Hydroxymethyl)glutathione <=> S-Formylglutathione. S-(Hydroxymethyl)glutathione + NAD+ <=> S-Formylglutathione + NADH + H+ (R06983, EC 1.1.1.284). Catalysed by S-(hydroxymethyl)glutathione dehydrogenase / alcohol dehydrogenase: HNO53_04940, HNO53_19030.
- S-Formylglutathione <=> Formate. S-Formylglutathione + H2O <=> Formate + Glutathione (R00527, EC 3.1.2.12). Catalysed by S-formylglutathione hydrolase: fghA (HNO53_04945).
- D-Galacturonate <=> D-Galactaro-1,5-lactone. D-Galacturonate + NAD+ <=> D-Galactaro-1,5-lactone + NADH + H+ (R10841, EC 1.1.1.203). Catalysed by uronate dehydrogenase: HNO53_00195.
- D-Galactaro-1,5-lactone <=> D-Galactaro-1,4-lactone (R10846, EC 5.4.1.4). Catalysed by D-galactarolactone isomerase: HNO53_00190.
- D-Galactaro-1,4-lactone <=> 5-Dehydro-4-deoxy-D-glucarate (R10847, EC 5.5.1.27). Catalysed by D-galactarolactone cycloisomerase: HNO53_00185.
- Molybdoenzyme molybdenum cofactor <=> Guanylyl molybdenum cofactor. Molybdoenzyme molybdenum cofactor + GTP <=> Guanylyl molybdenum cofactor + Diphosphate (R11581, EC 2.7.7.77). Catalysed by molybdenum cofactor guanylyltransferase: mobA (HNO53_11415).
- Molybdoenzyme molybdenum cofactor <=> Cytidylyl molybdenum cofactor. Molybdoenzyme molybdenum cofactor + CTP <=> Cytidylyl molybdenum cofactor + Diphosphate (R11582, EC 2.7.7.76). Catalysed by molybdenum cofactor cytidylyltransferase: HNO53_04230, HNO53_05790.
- 5-Oxoproline <=> L-Glutamate. ATP + 5-Oxoproline + 2 H2O <=> ADP + Orthophosphate + L-Glutamate (R00251, EC 3.5.2.9). Catalysed by 5-oxoprolinase (ATP-hydrolysing) subunit A: HNO53_10630; 5-oxoprolinase (ATP-hydrolysing) subunit C: HNO53_10620.
- Propanoate <=> Propanoyl-CoA. ATP + Propanoate + CoA <=> ADP + Orthophosphate + Propanoyl-CoA (R00920, EC 6.2.1.13). Catalysed by acetate---CoA ligase (ADP-forming): HNO53_14220.
- Propanoate <=> Propanoyl-CoA. ATP + Propanoate + CoA <=> AMP + Diphosphate + Propanoyl-CoA (R00925, EC 6.2.1.1, 6.2.1.17). Catalysed by acetyl-CoA synthetase: acs, HNO53_08100; propionyl-CoA synthetase: HNO53_10420.
- Propanoate <=> Propanoyl-CoA. Acetyl-CoA + Propanoate <=> Acetate + Propanoyl-CoA (R00928, EC 2.8.3.1). Catalysed by propionate CoA-transferase: HNO53_19270.
- Propanoate <=> Propanoyl phosphate. ATP + Propanoate <=> ADP + Propanoyl phosphate (R01353, EC 2.7.2.1). Catalysed by acetate kinase: HNO53_06680, HNO53_08905.
- D-Tagatose 6-phosphate <=> D-Tagatose 1,6-bisphosphate. D-Tagatose 6-phosphate + ATP <=> D-Tagatose 1,6-bisphosphate + ADP (R03236, EC 2.7.1.11). Catalysed by ATP-dependent phosphofructokinase / diphosphate-dependent phosphofructokinase: HNO53_13535.
- myo-Inositol 4-phosphate <=> myo-Inositol. myo-Inositol 4-phosphate + H2O <=> myo-Inositol + Orthophosphate (R01186, EC 3.1.3.25). Catalysed by myo-inositol-1(or 4)-monophosphatase: HNO53_09920, HNO53_17950.
- Agmatine <=> N-Carbamoylputrescine. Agmatine + H2O <=> N-Carbamoylputrescine + Ammonia (R01416, EC 3.5.3.12). Catalysed by agmatine deiminase: HNO53_08165, aguA (HNO53_14015).
- N-Carbamoylputrescine <=> Putrescine. N-Carbamoylputrescine + H2O <=> Putrescine + CO2 + Ammonia (R01152, EC 3.5.1.53). Catalysed by N-carbamoylputrescine amidase: HNO53_08160.
- 4-Aminobutyraldehyde <=> 4-Aminobutanoate. 4-Aminobutyraldehyde + NADP+ + H2O <=> 4-Aminobutanoate + NADPH + H+ (R01986, EC 1.2.1.3). Catalysed by aldehyde dehydrogenase (NAD+): HNO53_09495, HNO53_21125.
- 4-Aminobutyraldehyde <=> 4-Aminobutanoate. 4-Aminobutyraldehyde + NAD+ + H2O <=> 4-Aminobutanoate + NADH + H+ (R02549, EC 1.2.1.3, 1.2.1.-). Catalysed by aldehyde dehydrogenase (NAD+): HNO53_09495, HNO53_21125; 4-guanidinobutyraldehyde dehydrogenase / NAD-dependent aldehyde dehydrogenase: HNO53_13995, HNO53_14025.
- Putrescine <=> 4-Aminobutyraldehyde. Putrescine + Pyruvate <=> 4-Aminobutyraldehyde + L-Alanine (R08714, EC 2.6.1.113). Catalysed by putrescine---pyruvate transaminase: HNO53_14030.
- Agmatine <=> N1-[(S)-3-amino-3-carboxypropyl]agmatine. N1-[(S)-3-amino-3-carboxypropyl]agmatine + NADP+ + H2O <=> Agmatine + L-Aspartate 4-semialdehyde + NADPH + H+ (R13291, EC 1.5.1.55). Catalysed by carboxyaminopropylagmatine dehydrogenase: HNO53_20115.
- N1-[(S)-3-amino-3-carboxypropyl]agmatine <=> N1-(3-Aminopropyl)agmatine. N1-[(S)-3-amino-3-carboxypropyl]agmatine <=> N1-(3-Aminopropyl)agmatine + CO2 (R13284, EC 4.1.1.127). Catalysed by carboxyaminopropylagmatine decarboxylase: nspC (HNO53_20120).
- 3,4-Dihydroxymandelaldehyde <=> 3,4-Dihydroxyphenylethyleneglycol. 3,4-Dihydroxyphenylethyleneglycol + NAD+ <=> 3,4-Dihydroxymandelaldehyde + NADH + H+ (R04880, EC 1.1.1.1). Catalysed by alcohol dehydrogenase: HNO53_03560; S-(hydroxymethyl)glutathione dehydrogenase / alcohol dehydrogenase: HNO53_04940, HNO53_19030; alcohol dehydrogenase, propanol-preferring: HNO53_03560, HNO53_14425, adhP.
- Creatine <=> Sarcosine. Creatine + H2O <=> Sarcosine + Urea (R01566, EC 3.5.3.3). Catalysed by creatinase: HNO53_01140.
- Creatinine <=> Creatine. Creatinine + H2O <=> Creatine (R01884, EC 3.5.2.10). Catalysed by creatinine amidohydrolase: HNO53_01150, HNO53_03435.
- Creatinine <=> N-Methylhydantoin. Creatinine + H2O <=> N-Methylhydantoin + Ammonia (R02922, EC 3.5.4.21). Catalysed by cytosine/creatinine deaminase: HNO53_17480.
- L-Glutamate 5-semialdehyde <=> L-Glutamate. L-Glutamate 5-semialdehyde + NAD+ + H2O <=> L-Glutamate + NADH + H+ (R00245, EC 1.2.1.88). Catalysed by RHH-type transcriptional regulator, proline utilization regulon repressor / proline dehydrogenase / delta 1-pyrroline-5-carboxylate dehydrogenase: putA.
- 3'-Phosphoadenylyl sulfate <=> Adenylyl sulfate. 3'-Phosphoadenylyl sulfate + H2O <=> Adenylyl sulfate + Orthophosphate (R00508, EC 3.1.3.7). Catalysed by 3'(2'), 5'-bisphosphate nucleotidase: cysQ (HNO53_09420).
- Galactitol <=> D-Tagatose. Galactitol + NAD+ <=> D-Tagatose + NADH + H+ (R02928, EC 1.1.1.16). Catalysed by galactitol 2-dehydrogenase / sorbitol dehydrogenase: HNO53_07010.
- D-Galactose <=> D-Galactono-1,4-lactone. D-Galactose + NAD+ <=> D-Galactono-1,4-lactone + NADH + H+ (R01094, EC 1.1.1.48). Catalysed by D-galactose 1-dehydrogenase: HNO53_06465.
- D-Galactose <=> D-Galactono-1,4-lactone. D-Galactose + NADP+ <=> D-Galactono-1,4-lactone + NADPH + H+ (R01097, EC 1.1.1.48). Catalysed by D-galactose 1-dehydrogenase: HNO53_06465.
- sn-Glycerol 3-phosphate <=> Glycerone phosphate. sn-Glycerol 3-phosphate + NAD+ <=> Glycerone phosphate + NADH + H+ (R00842, EC 1.1.1.94). Catalysed by glycerol-3-phosphate dehydrogenase (NAD(P)+): HNO53_15085.
- sn-Glycerol 3-phosphate <=> Glycerone phosphate. sn-Glycerol 3-phosphate + NADP+ <=> Glycerone phosphate + NADPH + H+ (R00844, EC 1.1.1.94). Catalysed by glycerol-3-phosphate dehydrogenase (NAD(P)+): HNO53_15085.
- sn-Glycerol 3-phosphate <=> Glycerol. ATP + Glycerol <=> ADP + sn-Glycerol 3-phosphate (R00847, EC 2.7.1.30). Catalysed by glycerol kinase: glpK (HNO53_11495).
- sn-Glycerol 3-phosphate <=> Glycerone phosphate. sn-Glycerol 3-phosphate + FAD <=> Glycerone phosphate + FADH2 (R00848, EC 1.1.5.3). Catalysed by glycerol-3-phosphate dehydrogenase: glpD (HNO53_11505), HNO53_14460.
- sn-Glycerol 3-phosphate <=> 1-Acyl-sn-glycerol 3-phosphate. Acyl phosphate + sn-Glycerol 3-phosphate <=> 1-Acyl-sn-glycerol 3-phosphate + Orthophosphate (R12241, EC 2.3.1.275). Catalysed by acyl phosphate:glycerol-3-phosphate acyltransferase: plsY (HNO53_04870).
- 1-Organyl-2-lyso-sn-glycero-3-phosphocholine <=> 1-Radyl-2-acyl-sn-glycero-3-phosphocholine. 1-Radyl-2-acyl-sn-glycero-3-phosphocholine + H2O <=> 1-Organyl-2-lyso-sn-glycero-3-phosphocholine + Carboxylate (R07387, EC 3.1.1.4). Catalysed by phospholipase A1/A2: HNO53_07855.
- 1,2-Diacyl-sn-glycerol <=> Phosphatidate. ATP + 1,2-Diacyl-sn-glycerol <=> ADP + Phosphatidate (R02240, EC 2.7.1.107). Catalysed by diacylglycerol kinase (ATP): HNO53_19485.
- N-Acetyl-D-glucosamine 6-phosphate <=> D-Glucosamine 6-phosphate. N-Acetyl-D-glucosamine 6-phosphate + H2O <=> D-Glucosamine 6-phosphate + Acetate (R02059, EC 3.5.1.25). Catalysed by N-acetylglucosamine-6-phosphate deacetylase: nagA (HNO53_07260).
- CDP-diacylglycerol <=> Phosphatidylglycerophosphate. CDP-diacylglycerol + sn-Glycerol 3-phosphate <=> CMP + Phosphatidylglycerophosphate (R01801, EC 2.7.8.5). Catalysed by CDP-diacylglycerol---glycerol-3-phosphate 3-phosphatidyltransferase: pgsA (HNO53_12855).
- Phosphatidylglycerophosphate <=> Phosphatidylglycerol. Phosphatidylglycerophosphate + H2O <=> Phosphatidylglycerol + Orthophosphate (R02029, EC 3.1.3.27). Catalysed by phosphatidylglycerophosphatase A: HNO53_15780.
- Cardiolipin <=> Phosphatidylglycerol. 2 Phosphatidylglycerol <=> Cardiolipin + Glycerol (R07390, EC 2.7.8.-). Catalysed by cardiolipin synthase A/B: cls (HNO53_09990), clsB (HNO53_17530).
- Cardiolipin <=> Phosphatidylglycerol. Phosphatidylglycerol + Phosphatidylethanolamine <=> Cardiolipin + Ethanolamine (R11062, EC 2.7.8.-). Catalysed by cardiolipin synthase C: HNO53_18445.
- D-Glucose 6-phosphate <=> D-Glucose. ATP + D-Glucose <=> ADP + D-Glucose 6-phosphate (R00299, EC 2.7.1.2). Catalysed by glucokinase: glk.
- D-Glucose 6-phosphate <=> D-Fructose 6-phosphate (R00771, EC 5.3.1.9). Catalysed by glucose-6-phosphate isomerase: pgi.
- Glutathione <=> Cys-Gly. Glutathione + H2O <=> Cys-Gly + L-Glutamate (R00494, EC 3.4.19.13). Catalysed by gamma-glutamyltranspeptidase / glutathione hydrolase: ggt (HNO53_11240), HNO53_17040.
- Cys-Gly <=> Glycine + L-Cysteine. Cys-Gly + H2O <=> L-Cysteine + Glycine (R00899, EC 3.4.11.1, 3.4.11.2, 3.4.13.-). Catalysed by leucyl aminopeptidase: HNO53_18200; aminopeptidase N: pepN (HNO53_15160); dipeptidase D: HNO53_19585.
- Glutathione <=> (5-L-Glutamyl)-L-amino acid. Glutathione + L-Amino acid <=> Cys-Gly + (5-L-Glutamyl)-L-amino acid (R01262, EC 2.3.2.2). Catalysed by gamma-glutamyltranspeptidase / glutathione hydrolase: ggt, HNO53_17040.
- Glutathione <=> R-S-Glutathione. RX + Glutathione <=> Halide + R-S-Glutathione (R03522, EC 2.5.1.18). Catalysed by glutathione S-transferase: HNO53_03480, HNO53_03830, HNO53_14420, HNO53_19350, HNO53_19370.
- R-S-Glutathione <=> R-S-Cysteinylglycine. R-S-Glutathione + H2O <=> R-S-Cysteinylglycine + L-Glutamate (R03916, EC 2.3.2.2). Catalysed by gamma-glutamyltranspeptidase / glutathione hydrolase: ggt, HNO53_17040.
- R-S-Cysteinylglycine <=> S-Substituted L-cysteine. R-S-Cysteinylglycine + H2O <=> S-Substituted L-cysteine + Glycine (R04951, EC 3.4.11.1, 3.4.11.2, 3.4.13.-). Catalysed by leucyl aminopeptidase: HNO53_18200; aminopeptidase N: pepN; dipeptidase D: HNO53_19585.
- Glutathione disulfide <=> Glutathione. 2 Glutathione + NADP+ <=> Glutathione disulfide + NADPH + H+ (R00115, EC 1.8.1.7). Catalysed by glutathione reductase (NADPH): gorA (HNO53_10185).
- Glutathione <=> 5-Oxoproline + Cys-Gly. Glutathione <=> Cys-Gly + 5-Oxoproline (R11861, EC 4.3.2.7). Catalysed by glutathione-specific gamma-glutamylcyclotransferase: HNO53_16905.
- Glutathione disulfide <=> Glutathione. Hydrogen peroxide + 2 Glutathione <=> Glutathione disulfide + 2 H2O (R00274, EC 1.11.1.9). Catalysed by glutathione peroxidase: HNO53_17885.
- Glutathione disulfide <=> Glutathione. 2 Glutathione + ROOH <=> Glutathione disulfide + H2O + ROH (R12578, EC 1.11.1.27). Catalysed by glutaredoxin/glutathione-dependent peroxiredoxin: HNO53_06225.
- Nitroalkane <=> Nitrite. Ethylnitronate + Oxygen + Reduced FMN <=> Acetaldehyde + Nitrite + FMN + H2O (R00025, EC 1.13.12.16). Catalysed by nitronate monooxygenase: HNO53_18860.
- Pyridoxal <=> Pyridoxal phosphate. Pyridoxal phosphate + H2O <=> Pyridoxal + Orthophosphate (R00173, EC 3.1.3.74). Catalysed by sugar-phosphatase / pyridoxal phosphatase: HNO53_07280.
- (R)-Malate <=> Pyruvate. (R)-Malate + NAD+ <=> Pyruvate + CO2 + NADH + H+ (R00215, EC 1.1.1.83). Catalysed by tartrate dehydrogenase/decarboxylase / D-malate dehydrogenase: HNO53_09500, HNO53_16965.
- 4-Hydroxy-2-oxoglutarate <=> Glyoxylate. 4-Hydroxy-2-oxoglutarate <=> Pyruvate + Glyoxylate (R00470, EC 4.1.3.42). Catalysed by 2-dehydro-3-deoxyphosphogluconate aldolase / (4S)-4-hydroxy-2-oxoglutarate aldolase: HNO53_16065.
- L-Asparagine <=> L-Aspartate. L-Asparagine + H2O <=> L-Aspartate + Ammonia (R00485, EC 3.5.1.1). Catalysed by L-asparaginase: HNO53_11165.
- L-Asparagine <=> L-Aspartate. ATP + L-Aspartate + L-Glutamine + H2O <=> AMP + Diphosphate + L-Asparagine + L-Glutamate (R00578, EC 6.3.5.4). Catalysed by asparagine synthase (glutamine-hydrolysing): HNO53_09815.
- ITP <=> IMP. ITP + H2O <=> IMP + Diphosphate (R00720, EC 3.6.1.66). Catalysed by XTP/dITP diphosphohydrolase: rdgB; nucleoside triphosphate diphosphatase: mazG.
- ITP <=> IDP. ATP + IDP <=> ADP + ITP (R00722, EC 2.7.4.6). Catalysed by nucleoside-diphosphate kinase: ndk.
- Ethanol <=> Acetaldehyde. Ethanol + NAD+ <=> Acetaldehyde + NADH + H+ (R00754, EC 1.1.1.1). Catalysed by alcohol dehydrogenase: HNO53_03560; S-(hydroxymethyl)glutathione dehydrogenase / alcohol dehydrogenase: HNO53_04940, HNO53_19030; alcohol dehydrogenase, propanol-preferring: HNO53_03560, HNO53_14425, adhP; alcohol / (R,R)-butanediol / aldehyde dehydrogenase: HNO53_05865.
- Mannitol <=> D-Fructose. Mannitol + NAD+ <=> D-Fructose + NADH + H+ (R00868, EC 1.1.1.67). Catalysed by mannitol 2-dehydrogenase: HNO53_07020.
- D-Sorbitol <=> D-Fructose. D-Sorbitol + NAD+ <=> D-Fructose + NADH + H+ (R00875, EC 1.1.1.-). Catalysed by galactitol 2-dehydrogenase / sorbitol dehydrogenase: HNO53_07010.
- D-Ribose <=> D-Ribose 5-phosphate. ATP + D-Ribose <=> ADP + D-Ribose 5-phosphate (R01051, EC 2.7.1.15). Catalysed by ribokinase: HNO53_10025.
- ADP-ribose <=> D-Ribose 5-phosphate. ADP-ribose + H2O <=> AMP + D-Ribose 5-phosphate (R01054, EC 3.6.1.13, 3.6.1.-). Catalysed by ADP-ribose diphosphatase: HNO53_15485; ADP compounds hydrolase: nudE (HNO53_15735).
- O-Acetyl-L-homoserine <=> L-Homocysteine. O-Acetyl-L-homoserine + Hydrogen sulfide <=> L-Homocysteine + Acetate (R01287, EC 2.5.1.49). Catalysed by O-acetylhomoserine (thiol)-lyase: HNO53_10515.
- 2-Oxosuccinamate <=> Oxaloacetate. 2-Oxosuccinamate + H2O <=> Oxaloacetate + Ammonia (R00348, EC 3.5.1.3). Catalysed by omega-amidase: HNO53_10500.
- 5-Methylcytosine <=> Thymine. 5-Methylcytosine + H2O <=> Thymine + Ammonia (R01411, EC 3.5.4.1). Catalysed by cytosine/creatinine deaminase: HNO53_17480.
- 1,4-beta-D-Xylan <=> D-Xylose. D-Xylose + 1,4-beta-D-Xylan <=> 1,4-beta-D-Xylan + H2O (R01433, EC 3.2.1.37). Catalysed by xylan 1,4-beta-xylosidase: HNO53_06545.
- D-Xylose <=> D-Xylonolactone. D-Xylose + NAD+ <=> D-Xylonolactone + NADH + H+ (R01429, EC 1.1.1.175). Catalysed by D-xylose 1-dehydrogenase: HNO53_06525.
- D-Xylonolactone <=> D-Xylonate. D-Xylonolactone + H2O <=> D-Xylonate (R02427, EC 3.1.1.110). Catalysed by xylono-1,5-lactonase: HNO53_06500.
- D-Xylonate <=> 2-Dehydro-3-deoxy-D-xylonate. D-Xylonate <=> 2-Dehydro-3-deoxy-D-xylonate + H2O (R02429, EC 4.2.1.82). Catalysed by xylonate dehydratase: HNO53_06570.
- Cob(I)alamin <=> Cobamide coenzyme. ATP + Cob(I)alamin <=> Triphosphate + Cobamide coenzyme (R01492, EC 2.5.1.17). Catalysed by cob(I)alamin adenosyltransferase: HNO53_07445; cob(I)alamin adenosyltransferase: cobO.
- Deoxycytidine <=> dCMP. dCMP + H2O <=> Deoxycytidine + Orthophosphate (R01664, EC 3.1.3.5). Catalysed by 5'-nucleotidase: HNO53_17280; 5'/3'-nucleotidase: surE.
- Butanoic acid <=> Butanoyl-CoA. Butanoyl-CoA + Acetate <=> Butanoic acid + Acetyl-CoA (R01179, EC 2.8.3.8). Catalysed by acetate CoA/acetoacetate CoA-transferase alpha subunit: HNO53_07930.
- Pyridoxal <=> Pyridoxamine. Pyridoxamine + H2O + Oxygen <=> Pyridoxal + Ammonia + Hydrogen peroxide (R01710, EC 1.4.3.5). Catalysed by pyridoxamine 5'-phosphate oxidase: pdxH.
- Pyridoxal <=> Pyridoxine. Pyridoxine + Oxygen <=> Pyridoxal + Hydrogen peroxide (R01711, EC 1.4.3.5). Catalysed by pyridoxamine 5'-phosphate oxidase: pdxH.
- (R)-S-Lactoylglutathione <=> (R)-Lactate. (R)-S-Lactoylglutathione + H2O <=> Glutathione + (R)-Lactate (R01736, EC 3.1.2.6). Catalysed by hydroxyacylglutathione hydrolase: gloB (HNO53_10460).
- O-Acetyl-L-homoserine <=> L-Homoserine. Acetyl-CoA + L-Homoserine <=> CoA + O-Acetyl-L-homoserine (R01776, EC 2.3.1.31). Catalysed by homoserine O-acetyltransferase/O-succinyltransferase: HNO53_18875, HNO53_19850.
- O-Acetyl-L-homoserine <=> L-Homocysteine. O-Acetyl-L-homoserine + Thiosulfate + Thioredoxin + H+ <=> L-Homocysteine + Sulfite + Thioredoxin disulfide + Acetate (R02026). Catalysed by O-acetylhomoserine (thiol)-lyase: HNO53_10515.
- Imidazole-4-acetaldehyde <=> Imidazole-4-acetate. Imidazole-4-acetaldehyde + NAD+ + H2O <=> Imidazole-4-acetate + NADH + H+ (R04065, EC 1.2.1.3). Catalysed by aldehyde dehydrogenase (NAD+): HNO53_09495, HNO53_21125.
- Arachidonate <=> Phosphatidylcholine. Phosphatidylcholine + H2O <=> 1-Acyl-sn-glycero-3-phosphocholine + Arachidonate (R01317, EC 3.1.1.4). Catalysed by phospholipase A1/A2: HNO53_07855.
